L-tyrosine degradation III in Ectocarpus
Subsystem of phaeogem Ectocarpus sp6 SP, a genome-scale metabolic model of Ectocarpus. It holds 3 reactions and 11 genes.

reaction | equation | compartment | EC | gene rule | PMID
4-Hydroxyphenylethanol:NAD+ oxidoreductase | H+ + (4-hydroxyphenyl)acetaldehyde + NADH → 4-tyrosol + NAD+ | cytosol | - | (Ecto_sp6_S_contig13_2835_1) or (Ecto_sp6_S_contig309_9354_1 and Ecto_sp6_S_contig83_17520_1) or (Ecto_sp6_S_contig8_17237_1) | -
L-tyrosine:pyruvate aminotransferase | L-tyrosine + pyruvate ⇌ 3-(4-hydroxyphenyl)pyruvate + L-alanine | cytosol | - | Ecto_sp6_S_contig14_3429_1 | -
L-Tyrosine:2-oxoglutarate aminotransferase | L-tyrosine + 2-oxoglutarate ⇌ 3-(4-hydroxyphenyl)pyruvate + L-glutamate | cytosol | - | (Ecto_sp6_S_contig5_13217_1) or (Ecto_sp6_S_contig57_14301_1) or (Ecto_sp6_S_contig12_2023_1) or (Ecto_sp6_S_contig94_18549_1) or (Ecto_sp6_S_contig38_10906_1) or (Ecto_sp6_S_contig16_4473_1) | -